One subsystem of Model Exported from COBRA Toolbox (hongzhonglu/yeast_GEM_multi_omics_analysis), a genome-scale metabolic model of Saccharomyces cerevisiae S288C: 6 reactions and 2 genes.

1. catalase
   2 hydrogen peroxide → 2 H2O + oxygen  (cytoplasm)
   Genes: CTT1 [YGR088W]
   Note: KEGG ID curated (PR #220)

2. catalase
   2 hydrogen peroxide → 2 H2O + oxygen  (cytoplasm)
   Genes: CTA1 [YDR256C]

3. 2-phosphoglycolate phosphohydrolase
   H2O + 2-phosphoglycolate → phosphate + glycolate  (cytoplasm)

4. 3-oxalomalate glyoxylate-lyase (oxaloacetate-forming)
   3-oxalomalate(3-) ⇌ glyoxylate + oxaloacetate  (cytoplasm)

5. seed:rxn00681
   coenzyme A + H+ + 2-hydroxyglutarate ⇌ glyoxylate + H2O + propionyl-CoA  (cytoplasm)
   Note: metabolites observed in metabolomics data (PR #156) | model.S(400,3932) curated (PR #222) | model.S(601,3932) curated (PR #222) | model.S(610,3932) curated (PR #222)

6. malate/beta-methylmalate synthase
   glyoxylate + H2O + propionyl-CoA → coenzyme A + H+ + (2R,3S)-3-methylmalate  (cytoplasm)
   Note: metabolites observed in metabolomics data (PR #156)

Genes: CTT1, CTA1

Subsystem: Glyoxylate and dicarboxylate metabolism